A KEGG organism pathway
Organism: Synechococcus sp. CBW1002 (Prokaryotes > Bacteria > Cyanobacteriota > Synechococcus)
Genes are placed on KEGG's reference pathway by orthology. The organism may not use every step.
Only part of this genome's gene assignments is listed here.

## Reactions
* trans-3-Chloro-2-propene-1-ol => trans-3-Chloroallyl aldehyde. trans-3-Chloro-2-propene-1-ol + NAD+ <=> trans-3-Chloroallyl aldehyde + NADH + H+ (R05233, EC 1.1.1.1). Catalysed by S-(hydroxymethyl)glutathione dehydrogenase / alcohol dehydrogenase: H8F24_04455.
* cis-3-Chloro-2-propene-1-ol => cis-3-Chloroallyl aldehyde. cis-3-Chloro-2-propene-1-ol + NAD+ <=> cis-3-Chloroallyl aldehyde + NADH + H+ (R05234, EC 1.1.1.1). Catalysed by S-(hydroxymethyl)glutathione dehydrogenase / alcohol dehydrogenase: H8F24_04455.

Name of this pathway: Chloroalkane and chloroalkene degradation - Synechococcus sp. CBW1002
KEGG pathway synz00625
Class: Metabolism > Xenobiotics biodegradation and metabolism
